Phenylalanine metabolism in Clostridium jeddahense JCD
Subsystem of AGORA2 Clostridium jeddahense JCD, a genome-scale metabolic model of Clostridium jeddahense JCD, version 2.01. It holds 10 reactions and 12 genes.

- D-Erythrose 4-phosphate + H2O + Phosphoenolpyruvate -> 2-Dehydro-3-deoxy-D-arabino-heptonate 7-phosphate + phosphate in the cytosol. 3-deoxy-D-arabino-heptulosonate 7-phosphate synthetase (EC 4.1.2.15), encoded by TY09_RS04970 and unknown genes. MetaNetX MNXR1486.
- 2-Dehydro-3-deoxy-D-arabino-heptonate 7-phosphate -> 3-Dehydroquinate + phosphate in the cytosol. 3-dehydroquinate synthase (EC 4.2.3.4), encoded by TY09_RS04980. MetaNetX MNXR1594.
- 3-Dehydroquinate -> 3-Dehydroshikimate + H2O in the cytosol. 3-dehydroquinate dehydratase, irreversible (EC 4.2.1.10), encoded by TY09_RS10780 or TY09_RS12365. MetaNetX MNXR55233.
- 3-Dehydroshikimate + H+ + NADPH <-> NADP+ + Shikimate in the cytosol. shikimate dehydrogenase (EC 1.1.1.25), encoded by TY09_RS10765 or TY09_RS04960. MetaNetX MNXR55917.
- ATP + Shikimate -> ADP + H+ + Shikimate 5-phosphate in the cytosol. shikimate kinase (EC 2.7.1.71), encoded by TY09_RS04965. MetaNetX MNXR4842.
- Phosphoenolpyruvate + Shikimate 5-phosphate <-> 5-O-(1-Carboxyvinyl)-3-phosphoshikimate + phosphate in the cytosol. 3-phosphoshikimate 1-carboxyvinyltransferase (EC 2.5.1.19), encoded by TY09_RS04985. MetaNetX MNXR4464.
- 5-O-(1-Carboxyvinyl)-3-phosphoshikimate -> chorismate + phosphate in the cytosol. chorismate synthase (EC 4.2.3.5), encoded by TY09_RS04990. MetaNetX MNXR1160.
- 4-Hydroxy-2-oxopentanoate -> Acetaldehyde + Pyruvate in the cytosol. 4-hydroxy-2-oxopentanoate aldolase (EC 4.1.3.39), encoded by TY09_RS15505. MetaNetX MNXR2997.
- 2-Oxoglutarate + L-phenylalanine <-> L-glutamate + keto-phenylpyruvate in the cytosol. Phenylalanine Transaminase (EC 2.6.1.1, 2.6.1.42, 2.6.1.5, 2.6.1.57, 2.6.1.58, 2.6.1.9), encoded by unknown gene and TY09_RS16140. Rhea 25155; KEGG R00694; MetaNetX MNXR102631.
- H+ + Prephenate -> CO2 + H2O + keto-phenylpyruvate in the cytosol. prephenate dehydratase (EC 4.2.1.51), encoded by TY09_RS04995. MetaNetX MNXR4404.